Lactobacillus salivarius strain KLA004 (Tjmoutinho/Lactobacillus): Starch and sucrose metabolism
Organism: Ligilactobacillus salivarius
6 reactions and 6 genes.
The model file names no subsystems; reactions are grouped by the subsystem or pathway that their identifiers have in BiGG, VMH, KEGG or MetaCyc, so a group may be only a fragment of its pathway.

reaction | equation | compartment | EC | gene rule | PMID
ATP:alpha-D-glucose-1-phosphate adenylyltransferase | ATP + Glucose-1-phosphate <-> PPi + ADPglucose | cytosol | 2.7.7.27 | 1624__SBML_DOTUSBML_DOT__peg_._1337 and 1624__SBML_DOTUSBML_DOT__peg_._1338 | -
alpha,alpha-Trehalose:orthophosphate beta-D-glucosyltransferase | Phosphate + TRHL <-> D-Glucose + beta-D-Glucose 1-phosphate | cytosol | 2.4.1.64 | 1624__SBML_DOTUSBML_DOT__peg_._1325 | -
Maltose:phosphate 1-beta-D-glucosyltransferase | Phosphate + Maltose <-> D-Glucose + beta-D-Glucose 1-phosphate | cytosol | 2.4.1.8 | 1624__SBML_DOTUSBML_DOT__peg_._1325 | -
alpha,alpha-Trehalose-6-phosphate phosphoglucohydrolase | H2O + Trehalose 6-phosphate <-> D-Glucose + D-glucose-6-phosphate | cytosol | 3.2.1.122, 3.2.1.93 | 1624__SBML_DOTUSBML_DOT__peg_._1039 | -
beta-D-Glucose 1-phosphate 1,6-phosphomutase | beta-D-Glucose 1-phosphate <-> beta-D-Glucose 6-phosphate | cytosol | 5.4.2.6 | 1624__SBML_DOTUSBML_DOT__peg_._1324 or 1624__SBML_DOTUSBML_DOT__peg_._1324 | -
3-phospho-D-glyceroyl-phosphate:alpha-D-glucose-1-phosphate 6-phosphotransferase | H+ + Glucose-1-phosphate + 1,3-Bisphospho-D-glycerate <-> 3-Phosphoglycerate + alpha-D-glucose-1,6-biphosphate | cytosol | 2.7.1.106 | 1624__SBML_DOTUSBML_DOT__peg_._782 | -